v4.1.2 (Halion1/dFBA-Y.lipo): Longevity regulating pathway - multiple species
Organism: Yarrowia lipolytica
5 reactions and 7 genes.

1. adenylate cyclase (y000147), EC 4.6.1.1
   ATP → 3',5'-cyclic AMP + diphosphate  (cytoplasm)
   Genes: YALI0B18759g
   Note: Reaction included due to orthology with S. cerevisiae gene, added by getModelFromHomology

2. catalase (y000255), EC 1.11.1.6
   2 hydrogen peroxide → 2 H2O + oxygen  (cytoplasm)
   Genes: YALI0E34265g or YALI0E34749g or YALI0F30987g
   Evidence: PMID 3536508

3. catalase (y000256), EC 1.11.1.6
   2 hydrogen peroxide → 2 H2O + oxygen  (peroxisome)
   Genes: YALI0E34265g or YALI0E34749g or YALI0F30987g
   Evidence: PMID 9931255

4. NAD nucleosidase nuclear (y000767), EC 3.5.1.-
   H2O + NAD → ADP-ribose + H+ + nicotinamide  (nucleus)
   Genes: YALI0C23034g or YALI0F11583g
   Evidence: PMID 17482543
   Note: Reaction included due to orthology and bidirectional BLAST with S. cerevisiae gene, added by getModelFromHomology

5. nicotinamidase (y000781), EC 3.5.1.19
   H2O + nicotinamide → ammonium + nicotinate  (cytoplasm)
   Genes: YALI0A21153g
   Note: Reaction included due to orthology and bidirectional BLAST with S. cerevisiae gene, added by getModelFromHomology